A KEGG organism pathway
Organism: Enterobacter sp. ODB01 (Prokaryotes > Bacteria > Enterobacteria > Enterobacter)
Derived from the reference map by orthology, which does not show that the pathway is active here.

[Reactions]
- trans-3-Chloro-2-propene-1-ol => trans-3-Chloroallyl aldehyde. trans-3-Chloro-2-propene-1-ol + NAD+ <=> trans-3-Chloroallyl aldehyde + NADH + H+ (R05233, EC 1.1.1.1). Catalysed by S-(hydroxymethyl)glutathione dehydrogenase / alcohol dehydrogenase: A4308_15380; acetaldehyde dehydrogenase / alcohol dehydrogenase: A4308_17170; alcohol dehydrogenase, propanol-preferring: adhP (A4308_16080).
- cis-3-Chloro-2-propene-1-ol => cis-3-Chloroallyl aldehyde. cis-3-Chloro-2-propene-1-ol + NAD+ <=> cis-3-Chloroallyl aldehyde + NADH + H+ (R05234, EC 1.1.1.1). Catalysed by S-(hydroxymethyl)glutathione dehydrogenase / alcohol dehydrogenase: A4308_15380; acetaldehyde dehydrogenase / alcohol dehydrogenase: A4308_17170; alcohol dehydrogenase, propanol-preferring: adhP.

This pathway is Chloroalkane and chloroalkene degradation - Enterobacter sp. ODB01.
KEGG pathway end00625
Class: Metabolism > Xenobiotics biodegradation and metabolism
